halo_keggmodel_20 (Halo-GEM): Pyruvate metabolism
Organism: an organism that the file does not name
37 reactions and 72 genes.

1. (S)-malate:NAD+ oxidoreductase (decarboxylating), EC 1.1.1.38, 1.1.1.39
   NAD+ + (S)-Malate <=> NADH + CO2 + Pyruvate + H+  (system)
   Genes: g1298 or g1183
   Note: Included by getKEGGModelFromOrganism (using HMMs)

2. pyruvate:thiamin diphosphate acetaldehydetransferase (decarboxylating), EC 1.2.4.1, 2.2.1.6, 4.1.1.1
   Pyruvate + Thiamin diphosphate => CO2 + 2-(alpha-Hydroxyethyl)thiamine diphosphate  (system)
   Genes: g1284 or g1140 or g1139 or g3364 or g1138 or g3362 or g3366 or g3363 or g1142 or g1141 or g1283
   Note: Included by getKEGGModelFromOrganism (using HMMs)

3. 2-(alpha-Hydroxyethyl)thiamine diphosphate:lipoamide, EC 1.2.4.1
   2-(alpha-Hydroxyethyl)thiamine diphosphate + Enzyme N6-(lipoyl)lysine <=> Thiamin diphosphate + [Dihydrolipoyllysine-residue acetyltransferase] S-acetyldihydrolipoyllysine  (system)
   Genes: g1140 or g1139 or g3364 or g1138 or g3362 or g3366 or g3363 or g1142 or g1141
   Note: Included by getKEGGModelFromOrganism (using HMMs)

4. acetyl-CoA:enzyme N6-(dihydrolipoyl)lysine S-acetyltransferase, EC 2.3.1.12
   Acetyl-CoA + Enzyme N6-(dihydrolipoyl)lysine <=> CoA + [Dihydrolipoyllysine-residue acetyltransferase] S-acetyldihydrolipoyllysine  (system)
   Genes: g3360 or g1137
   Note: Included by getKEGGModelFromOrganism (using HMMs)

5. (S)-Lactate:ferricytochrome-c 2-oxidoreductase, EC 1.1.2.3
   2 Ferricytochrome c + (S)-Lactate <=> Pyruvate + 2 H+ + 2 Ferrocytochrome c  (system)
   Genes: g3828 or g2000
   Note: Included by getKEGGModelFromOrganism (using HMMs)

6. ATP:pyruvate,water phosphotransferase, EC 2.7.9.2
   H2O + ATP + Pyruvate <=> Orthophosphate + AMP + Phosphoenolpyruvate  (system)
   Genes: g3685
   Note: Included by getKEGGModelFromOrganism (using HMMs)

7. ATP:pyruvate 2-O-phosphotransferase, EC 2.7.1.40
   ATP + Pyruvate <=> ADP + Phosphoenolpyruvate  (system)
   Genes: g1087 or g3400
   Note: Included by getKEGGModelFromOrganism (using HMMs)

8. ATP:pyruvate,phosphate phosphotransferase, EC 2.7.9.1
   ATP + Orthophosphate + Pyruvate <=> Diphosphate + AMP + Phosphoenolpyruvate  (system)
   Genes: g3044 or g0605
   Note: Included by getKEGGModelFromOrganism (using HMMs)

9. ATP:oxaloacetate carboxy-lyase (transphosphorylating;phosphoenolpyruvate-forming), EC 4.1.1.49
   ATP + Oxaloacetate <=> ADP + CO2 + Phosphoenolpyruvate  (system)
   Genes: g0618
   Note: Included by getKEGGModelFromOrganism (using HMMs)

10. phosphate:oxaloacetate carboxy-lyase (adding phosphate;phosphoenolpyruvate-forming);, EC 4.1.1.31
   Orthophosphate + Oxaloacetate <=> H2O + CO2 + Phosphoenolpyruvate  (system)
   Genes: g0270
   Note: Included by getKEGGModelFromOrganism (using HMMs)

11. NTP:pyruvate O2-phosphotransferase, EC 2.7.1.40
   Pyruvate + Nucleoside triphosphate <=> Phosphoenolpyruvate + NDP  (system)
   Genes: g1087 or g3400
   Note: Included by getKEGGModelFromOrganism (using HMMs)

12. (S)-Malate:NADP+ oxidoreductase(oxaloacetate-decarboxylating), EC 1.1.1.40
   NADP+ + (S)-Malate <=> NADPH + CO2 + Pyruvate + H+  (system)
   Genes: g1298
   Note: Included by getKEGGModelFromOrganism (using HMMs)

13. oxaloacetate carboxy-lyase (pyruvate-forming), EC 1.1.1.38, 1.1.1.40, 4.1.1.3
   Oxaloacetate <=> CO2 + Pyruvate  (system)
   Genes: g2704 or g2705 or g2703
   Note: Included by getKEGGModelFromOrganism (using HMMs)

14. Pyruvate:carbon-dioxide ligase (ADP-forming), EC 6.4.1.1
   ATP + Pyruvate + HCO3- <=> ADP + Orthophosphate + Oxaloacetate  (system)
   Genes: g2704 or g0079
   Note: Included by getKEGGModelFromOrganism (using HMMs)

15. (S)-malate:NAD+ oxidoreductase, EC 1.1.1.37, 1.1.1.299
   NAD+ + (S)-Malate <=> NADH + Oxaloacetate + H+  (system)
   Genes: g0610
   Note: Included by getKEGGModelFromOrganism (using HMMs)

16. (R)-Lactate:NAD+ oxidoreductase, EC 1.1.1.28
   NAD+ + (R)-Lactate <=> NADH + Pyruvate + H+  (system)
   Genes: g1776
   Note: Included by getKEGGModelFromOrganism (using HMMs)

17. acetaldehyde:NAD+ oxidoreductase (CoA-acetylating), EC 1.2.1.10
   NAD+ + CoA + Acetaldehyde <=> NADH + Acetyl-CoA + H+  (system)
   Genes: g2371
   Note: Included by getKEGGModelFromOrganism (using HMMs)

18. acetate:CoA ligase (ADP-forming), EC 6.2.1.13
   ATP + CoA + Acetate <=> ADP + Orthophosphate + Acetyl-CoA  (system)
   Genes: g3843
   Note: Included by getKEGGModelFromOrganism (using HMMs)

19. acetyl-CoA:phosphate acetyltransferase, EC 2.3.1.8
   Orthophosphate + Acetyl-CoA <=> CoA + Acetyl phosphate  (system)
   Genes: g0105 or g2904
   Note: Included by getKEGGModelFromOrganism (using HMMs)

20. ATP:acetate phosphotransferase, EC 2.7.2.1, 2.7.2.15
   ATP + Acetate <=> ADP + Acetyl phosphate  (system)
   Genes: g2905 or g0103
   Note: Included by getKEGGModelFromOrganism (using HMMs)

21. acetyl adenylate:CoA acetyltransferase, EC 6.2.1.1
   CoA + Acetyl adenylate <=> AMP + Acetyl-CoA  (system)
   Genes: g1128 or g3282
   Note: Included by getKEGGModelFromOrganism (using HMMs)

22. Acetyl-CoA:acetyl-CoA C-acetyltransferase, EC 2.3.1.9
   2 Acetyl-CoA <=> CoA + Acetoacetyl-CoA  (system)
   Genes: g2299 or g3280 or g3298 or g2206
   Note: Included by getKEGGModelFromOrganism (using HMMs)

23. acetyl-CoA:glyoxylate C-acetyltransferase (thioester-hydrolysing, carboxymethyl-forming);, EC 2.3.3.9
   CoA + (S)-Malate <=> H2O + Acetyl-CoA + Glyoxylate  (system)
   Genes: g1771
   Note: Included by getKEGGModelFromOrganism (using HMMs)

24. acetyl-CoA:carbon-dioxide ligase (ADP-forming), EC 6.4.1.2
   ATP + Acetyl-CoA + HCO3- <=> ADP + Orthophosphate + Malonyl-CoA  (system)
   Genes: g0255 or g0079 or g2476 or g3638 or g0078
   Note: Included by getKEGGModelFromOrganism (using HMMs)

25. acetyl-CoA:3-methyl-2-oxobutanoate C-acetyltransferase (thioester-hydrolysing, carboxymethyl-forming);, EC 2.3.3.13
   CoA + alpha-Isopropylmalate <=> H2O + Acetyl-CoA + 3-Methyl-2-oxobutanoic acid  (system)
   Genes: g0444 or g1012
   Note: Included by getKEGGModelFromOrganism (using HMMs)

26. Acetaldehyde:NAD+ oxidoreductase, EC 1.2.1.3, 1.2.1.5
   H2O + NAD+ + Acetaldehyde <=> NADH + Acetate + H+  (system)
   Genes: g1006
   Note: Included by getKEGGModelFromOrganism (using HMMs)

27. ATP:acetate adenylyltransferase, EC 6.2.1.1
   ATP + Acetate <=> Diphosphate + Acetyl adenylate  (system)
   Genes: g1128 or g3282
   Note: Included by getKEGGModelFromOrganism (using HMMs)

28. Acetaldehyde:NADP+ oxidoreductase, EC 1.2.1.4, 1.2.1.5, 1.2.1.-
   H2O + NADP+ + Acetaldehyde <=> NADPH + Acetate + H+  (system)
   Genes: g1068 or g1006
   Note: Included by getKEGGModelFromOrganism (using HMMs)

29. (S)-malate hydro-lyase (fumarate-forming), EC 4.2.1.2
   (S)-Malate <=> H2O + Fumarate  (system)
   Genes: g3905 or g3660
   Note: Included by getKEGGModelFromOrganism (using HMMs)

30. succinate:quinone oxidoreductase, EC 1.3.5.1, 1.3.5.4
   Succinate + Quinone <=> Fumarate + Hydroquinone (C15603)  (system)
   Genes: g3029 or g0137 or g3030 or g0136 or g3028 or g0135 or g0134
   Note: Included by getKEGGModelFromOrganism (using HMMs)

31. (R)-S-Lactoylglutathione hydrolase, EC 3.1.2.6
   H2O + (R)-S-Lactoylglutathione => Glutathione + (R)-Lactate  (system)
   Genes: g3774
   Note: Included by getKEGGModelFromOrganism (using HMMs)

32. (R)-S-Lactoylglutathione methylglyoxal-lyase (isomerizing), EC 4.4.1.5
   (R)-S-Lactoylglutathione <=> Glutathione + Methylglyoxal  (system)
   Genes: g2156 or g2491
   Note: Included by getKEGGModelFromOrganism (using HMMs)

33. (R)-Lactaldehyde:NAD+ oxidoreductase, EC 1.1.1.78, 1.1.1.79
   NAD+ + (R)-Lactaldehyde <=> NADH + H+ + Methylglyoxal  (system)
   Genes: g1049 or g3620
   Note: Included by getKEGGModelFromOrganism (using HMMs)

34. (R)-lactate hydro-lyase, EC 4.2.1.130
   (R)-Lactate <=> H2O + Methylglyoxal  (system)
   Genes: g3128
   Note: Included by getKEGGModelFromOrganism (using HMMs)

35. (R)-Lactate:ferricytochrome-c 2-oxidoreductase, EC 1.1.2.4
   2 Ferricytochrome c + (R)-Lactate => Pyruvate + 2 H+ + 2 Ferrocytochrome c  (system)
   Genes: g1604 or g3204 or g2638 or g3216
   Note: Included by getKEGGModelFromOrganism (using HMMs)

36. enzyme N6-(dihydrolipoyl)lysine:NAD+ oxidoreductase, EC 1.8.1.4
   NAD+ + Enzyme N6-(dihydrolipoyl)lysine <=> NADH + H+ + Enzyme N6-(lipoyl)lysine  (system)
   Genes: g3033 or g2494
   Note: Included by getKEGGModelFromOrganism (using HMMs)

37. (S)-malate carboxy-lyase, EC 4.1.1.101
   (S)-Malate <=> CO2 + (S)-Lactate  (system)
   Genes: g1298
   Note: Included by getKEGGModelFromOrganism (using HMMs)